Folate Biosynthesis (SMP0435478)

Organism: Prevotella intermedia 17
Category: Metabolite Pathway / Metabolic
Propagated by homology from SMP0000925

Description:
The biosynthesis of folic acid begins as a product of purine nucleotides de novo biosynthesis pathway. Purine nucleotides are involved in a reaction with water through a GTP cyclohydrolase 1 protein complex, resulting in a hydrogen ion, formic acid and 7,8-dihydroneopterin 3-triphosphate. The latter compound is dephosphorylated through a dihydroneopterin triphosphate pyrophosphohydrolase resulting in the release of a pyrophosphate, hydrogen ion and 7,8-dihydroneopterin 3-phosphate. The latter product reacts with water spontaneously resulting in the release of a phosphate and a 7,8 -dihydroneopterin. 7,8 -dihydroneopterin reacts with a dihydroneopterin aldolase, releasing a glycoaldehyde and 6-hydroxymethyl-7,9-dihydropterin. Continuing, 6-hydroxymethyl-7,9-dihydropterin is phosphorylated with a ATP-driven 6-hydroxymethyl-7,8-dihydropterin pyrophosphokinase resulting in a (2-amino-4-hydroxy-7,8-dihydropteridin-6-yl)methyl diphosphate. Chorismate is metabolized by reacting with L-glutamine through a 4-amino-4-deoxychorismate synthase resulting in L-glutamic acid and 4-amino-4-deoxychorismate. The latter product is then catalyzed via an aminodeoxychorismate lyase resulting in pyruvic acid, hydrogen ion and p-aminobenzoic acid. (2-amino-4-hydroxy-7,8-dihydropteridin-6-yl)methyl diphosphate and p-aminobenzoic acid react with the help of a dihydropteroate synthase resulting in pyrophosphate and 7,8-dihydropteroic acid. This compound then reacts with L-glutamic acid through an ATP driven bifunctional folylpolyglutamate synthease / dihydrofolate synthease resulting in a 7,8-dihydrofolate monoglutamate. 7,8-dihydrofolate monoglutamate is then reduced via a NADPH mediated dihydrofolate reductase resulting in a tetrahydrofate which will continue and become a metabolite of the folate pathway